Membrane bioenergetics in an organism or community that the file does not name
Subsystem of 459_or_mb1_mdr_rdr_dp_mb2_lib_bz_fix (JorgeAEP/JorgeEspejel_MasterThesis), a genome-scale metabolic model of an organism or community that the file does not name. It holds 4 reactions and 2 genes.
The model file names no subsystems; reactions are grouped by the subsystem or pathway that their identifiers have in BiGG, VMH, KEGG or MetaCyc, so a group may be only a fragment of its pathway.

- 2 H+ [cytosol] + Menaquinol 7 [cytosol] + 0.5 O2 [cytosol] → H2O [cytosol] + 2 H+ [extracellular space] + Menaquinone 7 [cytosol]. Menaquinol oxidase  71 protons, encoded by FOINLA_05589.
- 4 H+ [cytosol] + Menaquinol 7 [cytosol] + 0.5 O2 [cytosol] → H2O [cytosol] + 4 H+ [extracellular space] + Menaquinone 7 [cytosol]. Menauinol oxidase  72 protons, encoded by FOINLA_05589.
- FMN + H+ + NADPH → NADP+ + Flavin mononucleotide reduced in the cytosol. FMN reductase  NADPH dependent, no gene assigned.
- 2 H+ [cytosol] + Menaquinol 7 [cytosol] + Nitrate [cytosol] → H2O [cytosol] + 2 H+ [extracellular space] + Menaquinone 7 [cytosol] + Nitrite [cytosol]. Nitrate reductase, encoded by FOINLA_00242.

Genes: FOINLA_05589, FOINLA_00242